Lysine biosynthesis - Azospirillum sp. TSA2s
KEGG pathway azp00300
Organism: Azospirillum sp. TSA2s (Prokaryotes > Bacteria > Alphaproteobacteria > Azospirillum)
Derived from the reference map by orthology, which does not show that the pathway is active here.
Only part of this genome's gene assignments is listed here.
Class: Metabolism > Amino acid metabolism

## Reactions
  meso-2,6-Diaminoheptanedioate => L-Lysine. meso-2,6-Diaminoheptanedioate <=> L-Lysine + CO2 (R00451, EC 4.1.1.20). Catalysed by diaminopimelate decarboxylase: lysA (E6C67_01420).
  2,3,4,5-Tetrahydrodipicolinate => N-Succinyl-2-L-amino-6-oxoheptanedioate. Succinyl-CoA + 2,3,4,5-Tetrahydrodipicolinate + H2O <=> CoA + N-Succinyl-2-L-amino-6-oxoheptanedioate (R04365, EC 2.3.1.117). Catalysed by 2,3,4,5-tetrahydropyridine-2,6-dicarboxylate N-succinyltransferase: dapD (E6C67_30135).
  N-Succinyl-LL-2,6-diaminoheptanedioate => LL-2,6-Diaminoheptanedioate. N-Succinyl-LL-2,6-diaminoheptanedioate + H2O <=> Succinate + LL-2,6-Diaminoheptanedioate (R02734, EC 3.5.1.18). Catalysed by succinyl-diaminopimelate desuccinylase: E6C67_08890.

## Modules complete in this genome
  Lysine biosynthesis, succinyl-DAP pathway, aspartate => lysine (M00016)
